One subsystem of Microcystis_aeruginosa_DIANCHI905_net_KBase_model (jackmeersman/ComputationalBiologyResearch), a genome-scale metabolic model of Microcystis aeruginosa FACHB-905 = DIANCHI905: 3 reactions and 2 genes.
The model file names no subsystems; reactions are grouped by the subsystem or pathway that their identifiers have in BiGG, VMH, KEGG or MetaCyc, so a group may be only a fragment of its pathway.

1. 6-Amino-2-oxohexanoate cyclation
   2-Oxo-6-aminocaproate -> H2O + H+ + delta1-Piperideine-2-carboxylate  (cytosol_0)
   Genes: unknown gene

2. Butanoyl-CoA:(acceptor) 2,3-oxidoreductase, EC 1.3.1.44, 1.3.8.1
   NADH + H+ + Crotonyl-CoA -> NAD + Butyryl-CoA  (cytosol_0)
   Genes: kb|g.25797.CDS.4451

3. N2 D 1 carboxylethyl L lysine NADP oxidoreductase L lysine forming, EC 1.5.1.16
   H2O + NADP + Lysopine <-> NADPH + Pyruvate + L-Lysine + H+  (cytosol_0)
   Genes: kb|g.25797.CDS.3716

Genes: kb|g.25797.CDS.4451, kb|g.25797.CDS.3716

Subsystem: Lysine degradation